Valine, leucine and isoleucine degradation in Staphylococcus aureus (strain JKD6159)
Subsystem of Path2Models BMID000000142408, a genome-scale metabolic model of Staphylococcus aureus (strain JKD6159). It holds 18 reactions and 16 genes.
The model assigns no subsystems; reactions are grouped by the KEGG pathway of their KEGG reaction, so a group may be only a fragment of its pathway. Arrows are two-way because the pipeline did not curate directions.

1. acetyl-CoA:acetoacetyl-CoA C-acetyltransferase (thioester-hydrolysing, carboxymethyl-forming), EC 2.3.3.10, 4.1.3.5
   H(+) + CoA + (3S)-3-hydroxy-3-methylglutaryl-CoA(5-) <-> acetoacetyl-CoA(4-) + H2O + acetyl-CoA(4-)  (intracellular)
   Genes: SAA6159_02442
   KEGG R01978

2. Acetyl-CoA:acetyl-CoA C-acetyltransferase, EC 2.3.1.16, 2.3.1.9
   CoA + acetoacetyl-CoA(4-) <-> 2 acetyl-CoA(4-)  (intracellular)
   Genes: SAA6159_00328 or SAA6159_00529
   KEGG R00238

3. R07599, EC 1.2.4.4
   2 H(+) + 3-methyl-2-oxobutanoate + Thiamine diphosphate <-> CO(2) + 2-Methyl-1-hydroxypropyl-TPP  (intracellular)
   Genes: SAA6159_01452 or SAA6159_01453
   KEGG R07599

4. R07600, EC 1.2.4.4
   H(+) + [Dihydrolipoyllysine-residue (2-methylpropanoyl)transferase] S-(2-methylpropanoyl)dihydrolipoyllysine + Thiamine diphosphate <-> 2-Methyl-1-hydroxypropyl-TPP + Enzyme N6-(lipoyl)lysine  (intracellular)
   Genes: SAA6159_01452 or SAA6159_01453
   KEGG R07600

5. enzyme N6-(dihydrolipoyl)lysine:NAD+ oxidoreductase, EC 1.8.1.4
   H(+) + NADH(2-) + Enzyme N6-(lipoyl)lysine <-> dihydrolipoylprotein + NAD(+)  (intracellular)
   Genes: SAA6159_00952 or SAA6159_01454 or SAA6159_01144 or SAA6159_01145 or SAA6159_01279 or SAA6159_01280 or SAA6159_01451 or SAA6159_01452 or SAA6159_01453 or SAA6159_00949 or SAA6159_00950 or SAA6159_00951
   KEGG R07618

6. (S)-2-methylbutanoyl-CoA:enzyme N6-(dihydrolipoyl)lysine S-(2-methylbutanoyl)transferase, EC 2.3.1.168
   dihydrolipoylprotein + 2-methylbutanoyl-CoA <-> CoA + [Dihydrolipoyllysine-residue (2-methylpropanoyl)transferase] S-(2-methylbutanoyl)dihydrolipoyllysine  (intracellular)
   Genes: SAA6159_01451 or SAA6159_00952 or SAA6159_01452 or SAA6159_01453 or SAA6159_01454
   KEGG R03174

7. R07604, EC 1.2.4.4
   H(+) + [Dihydrolipoyllysine-residue (2-methylpropanoyl)transferase] S-(2-methylbutanoyl)dihydrolipoyllysine + Thiamine diphosphate <-> 2-Methyl-1-hydroxybutyl-TPP + Enzyme N6-(lipoyl)lysine  (intracellular)
   Genes: SAA6159_01452 or SAA6159_01453 or SAA6159_00952 or SAA6159_01451 or SAA6159_01454
   KEGG R07604

8. R07603, EC 1.2.4.4
   2 H(+) + (S)-3-methyl-2-oxovalerate + Thiamine diphosphate <-> CO(2) + 2-Methyl-1-hydroxybutyl-TPP  (intracellular)
   Genes: SAA6159_01452 or SAA6159_01453 or SAA6159_00952 or SAA6159_01451 or SAA6159_01454
   KEGG R07603

9. R07601, EC 1.2.4.4
   2 H(+) + 4-methyl-2-oxopentanoate + Thiamine diphosphate <-> CO(2) + 3-Methyl-1-hydroxybutyl-TPP  (intracellular)
   Genes: SAA6159_01452 or SAA6159_01453
   KEGG R07601

10. R07602, EC 1.2.4.4
   H(+) + [Dihydrolipoyllysine-residue (2-methylpropanoyl)transferase] S-(3-methylbutanoyl)dihydrolipoyllysine + Thiamine diphosphate <-> 3-Methyl-1-hydroxybutyl-TPP + Enzyme N6-(lipoyl)lysine  (intracellular)
   Genes: SAA6159_01452 or SAA6159_01453
   KEGG R07602

11. 2-methylpropanoyl-CoA:enzyme N6-(dihydrolipoyl)lysine S-(2-methylpropanoyl)transferase, EC 2.3.1.168
   dihydrolipoylprotein + isobutyryl-CoA <-> CoA + [Dihydrolipoyllysine-residue (2-methylpropanoyl)transferase] S-(2-methylpropanoyl)dihydrolipoyllysine  (intracellular)
   Genes: SAA6159_01451
   KEGG R02662

12. 3-methylbutanoyl-CoA:enzyme N6-(dihydrolipoyl)lysine S-(3-methylbutanoyl)transferase, EC 2.3.1.168
   dihydrolipoylprotein + isovaleryl-CoA <-> CoA + [Dihydrolipoyllysine-residue (2-methylpropanoyl)transferase] S-(3-methylbutanoyl)dihydrolipoyllysine  (intracellular)
   Genes: SAA6159_01451
   KEGG R04097

13. L-leucine:NAD+ oxidoreductase (deaminating), EC 1.4.1.9
   H(+) + NADH(2-) + NH4(+) + 4-methyl-2-oxopentanoate <-> L-leucine zwitterion + H2O + NAD(+)  (intracellular)
   Genes: SAA6159_00508
   KEGG R01088

14. L-Leucine:2-oxoglutarate aminotransferase, EC 2.6.1.42, 2.6.1.6, 2.6.1.67
   4-methyl-2-oxopentanoate + L-glutamate <-> L-leucine zwitterion + 2-oxoglutarate  (intracellular)
   Genes: SAA6159_00508
   KEGG R01090

15. L-Valine:2-oxoglutarate aminotransferase, EC 2.6.1.42, 2.6.1.6
   3-methyl-2-oxobutanoate + L-glutamate <-> L-valine zwitterion + 2-oxoglutarate  (intracellular)
   Genes: SAA6159_00508
   KEGG R01214

16. L-Isoleucine:2-oxoglutarate aminotransferase, EC 2.6.1.42, 2.6.1.67
   2-oxoglutarate + L-isoleucine zwitterion <-> (S)-3-methyl-2-oxovalerate + L-glutamate  (intracellular)
   Genes: SAA6159_00508
   KEGG R02199

17. L-Isoleucine:oxygen oxidoreductase (deaminating), EC 1.4.3.2
   H2O + L-isoleucine zwitterion + dioxygen <-> NH4(+) + hydrogen peroxide + (S)-3-methyl-2-oxovalerate  (intracellular)
   Genes: SAA6159_00508
   KEGG R02197

18. L-Valine:NAD+ oxidoreductase(deaminating), EC 1.4.1.23, 1.4.1.9
   H(+) + NADH(2-) + NH4(+) + 3-methyl-2-oxobutanoate <-> L-valine zwitterion + H2O + NAD(+)  (intracellular)
   Genes: SAA6159_00508
   KEGG R01434